Pyruvate metabolism - Thermomonas sp. XSG
KEGG pathway thex00620
Organism: Thermomonas sp. XSG (Prokaryotes > Bacteria > other Gammaproteobacteria > Thermomonas)
The steps and any description are KEGG's general ones. This genome's genes are matched to them by orthology.
Only part of this genome's gene assignments is listed here.
Class: Metabolism > Carbohydrate metabolism

[Pyruvate oxidation, pyruvate => acetyl-CoA (module M00307, complete in this genome)]
1) Pyruvate + Thiamin diphosphate => 2-(alpha-Hydroxyethyl)thiamine diphosphate. Pyruvate + Thiamin diphosphate <=> 2-(alpha-Hydroxyethyl)thiamine diphosphate + CO2 (R00014, EC 1.2.4.1). Catalysed by pyruvate dehydrogenase E1 component: aceE (ICG51_000948).
2) 2-(alpha-Hydroxyethyl)thiamine diphosphate + Enzyme N6-(lipoyl)lysine <=> [Dihydrolipoyllysine-residue acetyltransferase] S-acetyldihydrolipoyllysine + Thiamin diphosphate (R03270, EC 1.2.4.1). Catalysed by pyruvate dehydrogenase E1 component: aceE.
3) [Dihydrolipoyllysine-residue acetyltransferase] S-acetyldihydrolipoyllysine <=> Acetyl-CoA + Enzyme N6-(dihydrolipoyl)lysine. Acetyl-CoA + Enzyme N6-(dihydrolipoyl)lysine <=> CoA + [Dihydrolipoyllysine-residue acetyltransferase] S-acetyldihydrolipoyllysine (R02569, EC 2.3.1.12). Catalysed by pyruvate dehydrogenase E2 component (dihydrolipoyllysine-residue acetyltransferase): aceF (ICG51_001963).
Alternative to steps 1-3: Pyruvate => Acetyl-CoA. Pyruvate + CoA + NAD+ <=> Acetyl-CoA + CO2 + NADH + H+ (R00209, EC 1.2.1.104). Catalysed by pyruvate dehydrogenase E1 component: aceE; dihydrolipoyl dehydrogenase: lpdA (ICG51_000333), lpdA (ICG51_001867), lpdA (ICG51_001964); pyruvate dehydrogenase E2 component (dihydrolipoyllysine-residue acetyltransferase): aceF.
4) Enzyme N6-(dihydrolipoyl)lysine <=> Enzyme N6-(lipoyl)lysine. Enzyme N6-(dihydrolipoyl)lysine + NAD+ <=> Enzyme N6-(lipoyl)lysine + NADH + H+ (R07618, EC 1.8.1.4). Catalysed by dihydrolipoyl dehydrogenase: lpdA.

[C4-dicarboxylic acid cycle, NADP - malic enzyme type (module M00172, partly present)]
1) Phosphoenolpyruvate => Oxaloacetate. Orthophosphate + Oxaloacetate <=> H2O + Phosphoenolpyruvate + CO2 (R00345, EC 4.1.1.31). Catalysed by phosphoenolpyruvate carboxylase: ppc (ICG51_000972).
2) Oxaloacetate <=> (S)-Malate. Reaction R00343.
3) (S)-Malate <=> Pyruvate + CO2. (S)-Malate + NADP+ <=> Pyruvate + CO2 + NADPH + H+ (R00216, EC 1.1.1.40). Catalysed by malate dehydrogenase (oxaloacetate-decarboxylating)(NADP+): ICG51_000949.
4) Pyruvate <=> Phosphoenolpyruvate. Reaction R00206.

[Further reactions]
Pyruvate <=> Phosphoenolpyruvate. ATP + Pyruvate + H2O <=> AMP + Phosphoenolpyruvate + Orthophosphate (R00199, EC 2.7.9.2). Catalysed by pyruvate, water dikinase: ppsA (ICG51_000111).
Phosphoenolpyruvate => Pyruvate. ATP + Pyruvate <=> ADP + Phosphoenolpyruvate (R00200, EC 2.7.1.40). Catalysed by pyruvate kinase: pyk (ICG51_001933).
Acetyl phosphate => Acetate. Acetyl phosphate + H2O <=> Acetate + Orthophosphate (R00317, EC 3.6.1.7). Catalysed by acylphosphatase: ICG51_000842.
Acetate <=> Acetyl adenylate. ATP + Acetate <=> Diphosphate + Acetyl adenylate (R00316, EC 6.2.1.1). Catalysed by acetyl-CoA synthetase: acs (ICG51_001598).
Acetyl adenylate <=> Acetyl-CoA. Acetyl adenylate + CoA <=> AMP + Acetyl-CoA (R00236, EC 6.2.1.1). Catalysed by acetyl-CoA synthetase: acs.
Acetyl-CoA => Acetoacetyl-CoA. 2 Acetyl-CoA <=> CoA + Acetoacetyl-CoA (R00238, EC 2.3.1.9). Catalysed by acetyl-CoA C-acetyltransferase: ICG51_001301, ICG51_002624.
Acetyl-CoA => Malonyl-CoA. ATP + Acetyl-CoA + HCO3- <=> ADP + Orthophosphate + Malonyl-CoA (R00742, EC 6.4.1.2). Catalysed by acetyl-CoA carboxylase, biotin carboxylase subunit: accC (ICG51_001802); acetyl-CoA carboxylase carboxyl transferase subunit beta: ICG51_000563; acetyl-CoA carboxylase biotin carboxyl carrier protein: ICG51_001803.
Phosphoenolpyruvate => Pyruvate. Nucleoside triphosphate + Pyruvate <=> NDP + Phosphoenolpyruvate (R02320, EC 2.7.1.40). Catalysed by pyruvate kinase: pyk.
(R)-S-Lactoylglutathione => (R)-Lactate. (R)-S-Lactoylglutathione + H2O <=> Glutathione + (R)-Lactate (R01736, EC 3.1.2.6). Catalysed by hydroxyacylglutathione hydrolase: gloB (ICG51_002126).
(R)-S-Lactoylglutathione <=> Methylglyoxal. (R)-S-Lactoylglutathione <=> Glutathione + Methylglyoxal (R02530, EC 4.4.1.5). Catalysed by lactoylglutathione lyase: ICG51_001025.

[Modules complete in this genome]
Pyruvate oxidation, pyruvate => acetyl-CoA (M00307)
